L-tryptophan degradation IV (via indole-3-lactate) in an organism or community that the file does not name
Subsystem of GCA_000010425.1 (dienerlab/2026_strain_course), a genome-scale metabolic model of an organism or community that the file does not name. It holds 9 reactions and 2 genes.

1. L-Aspartate:2-oxoglutarate aminotransferase (rxn00260_c0), EC 2.6.1.1, 2.6.1.57, 2.6.1.27
   2-Oxoglutarate + L-Aspartate <=> L-Glutamate + Oxaloacetate  (cytosol)
   Genes: AP009256_1_205 or AP009256_1_254

2. L-Tryptophan:2-oxoglutarate aminotransferase (rxn00483_c0), EC 2.6.1.1, 2.6.1.57, 2.6.1.27
   2-Oxoglutarate + L-Tryptophan <=> L-Glutamate + Indolepyruvate  (cytosol)
   Genes: AP009256_1_205 or AP009256_1_254

3. L-Phenylalanine:2-oxoglutarate aminotransferase (rxn00493_c0), EC 2.6.1.1, 2.6.1.57, 2.6.1.27
   2-Oxoglutarate + L-Phenylalanine <=> L-Glutamate + Phenylpyruvate  (cytosol)
   Genes: AP009256_1_205 or AP009256_1_254

4. L-Tyrosine:2-oxoglutarate aminotransferase (rxn00527_c0), EC 2.6.1.1, 2.6.1.57, 2.6.1.27
   2-Oxoglutarate + L-Tyrosine <=> L-Glutamate + p-hydroxyphenylpyruvate  (cytosol)
   Genes: AP009256_1_205 or AP009256_1_254

5. L-Cysteine:2-oxoglutarate aminotransferase (rxn00647_c0), EC 2.6.1.1, 2.6.1.57, 2.6.1.27
   2-Oxoglutarate + L-Cysteine <=> L-Glutamate + Mercaptopyruvate  (cytosol)
   Genes: AP009256_1_205 or AP009256_1_254

6. L-Cysteate:2-oxoglutarate aminotransferase (rxn01757_c0), EC 2.6.1.1, 2.6.1.57, 2.6.1.27
   2-Oxoglutarate + L-Cysteate <=> L-Glutamate + 3-Sulfopyruvate  (cytosol)
   Genes: AP009256_1_205 or AP009256_1_254

7. 3-Sulfino-L-alanine:2-oxoglutarate aminotransferase (rxn01906_c0), EC 2.6.1.1, 2.6.1.57, 2.6.1.27
   2-Oxoglutarate + 3-Sulfinoalanine <=> L-Glutamate + 3-Sulfinopyruvate  (cytosol)
   Genes: AP009256_1_205 or AP009256_1_254

8. 5-Hydroxy-L-tryptophan:2-oxoglutarate aminotransferase (rxn01947_c0), EC 2.6.1.1, 2.6.1.57, 2.6.1.27
   2-Oxoglutarate + 5-Hydroxy-L-tryptophan <=> L-Glutamate + 5-Hydroxyindolepyruvate  (cytosol)
   Genes: AP009256_1_205 or AP009256_1_254

9. L-erythro-4-Hydroxyglutamate:2-oxoglutarate aminotransferase (rxn15507_c0), EC 2.6.1.1, 2.6.1.57, 2.6.1.27
   2-Oxoglutarate + (2S,4R)-2-amino-4-hydroxypentanedioate <=> L-Glutamate + (2R)-2-hydroxy-4-oxopentanedioate  (cytosol)
   Genes: AP009256_1_205 or AP009256_1_254